Aggregatibacter aphrophilus NJ8700 (cgj-tang/MAMBO_MCMC_run): Peptide metabolism
Organism: Aggregatibacter aphrophilus NJ8700
15 reactions and 5 genes.
The model file names no subsystems; reactions are grouped by the subsystem or pathway that their identifiers have in BiGG, VMH, KEGG or MetaCyc, so a group may be only a fragment of its pathway.

1. Hydrolysis of L-alanyl-L-aspartate (ALAASP1c), EC 3.4.11.23
   L-alanyl-L-aspartate + H2O <=> L-alanine + L-aspartate(1-)  (cytosol)
   Genes: g.2675.peg.1735 [g78] or g.2675.peg.1429 [g79] or g.2675.peg.1323 [g80] or g.2675.peg.256 [g81] or g.2675.peg.1069 [g82]

2. Hydrolysis of L-alanyl-L-glutamine (ALAGLN1c), EC 3.4.11.23
   L-alanyl-L-glutamine + H2O <=> L-alanine + L-glutamine  (cytosol)
   Genes: g.2675.peg.1735 [g78] or g.2675.peg.1429 [g79] or g.2675.peg.1323 [g80] or g.2675.peg.256 [g81] or g.2675.peg.1069 [g82]

3. Hydrolysis of L-alanyl-L-glutamate (ALAGLU1c), EC 3.4.11.23
   L-alanyl-L-glutamate + H2O <=> L-alanine + L-glutamate(1-)  (cytosol)
   Genes: g.2675.peg.1735 [g78] or g.2675.peg.1429 [g79] or g.2675.peg.1323 [g80] or g.2675.peg.256 [g81] or g.2675.peg.1069 [g82]

4. Hydrolysis of L-alanylglycine (ALAGLY1c), EC 3.4.11.23
   L-alanylglycine + H2O <=> L-alanine + Glycine  (cytosol)
   Genes: g.2675.peg.1735 [g78] or g.2675.peg.1429 [g79] or g.2675.peg.1323 [g80] or g.2675.peg.256 [g81] or g.2675.peg.1069 [g82]

5. Hydrolysis of L-alanyl-L-histidine (ALAHIS1c), EC 3.4.11.23
   L-alanyl-L-histidine + H2O <=> L-alanine + L-histidine  (cytosol)
   Genes: g.2675.peg.1735 [g78] or g.2675.peg.1429 [g79] or g.2675.peg.1323 [g80] or g.2675.peg.256 [g81] or g.2675.peg.1069 [g82]

6. Hydrolysis of L-alanyl-L-leucine (ALALEU1c), EC 3.4.11.23
   L-alanyl-L-leucine + H2O <=> L-alanine + L-leucine  (cytosol)
   Genes: g.2675.peg.1735 [g78] or g.2675.peg.1429 [g79] or g.2675.peg.1323 [g80] or g.2675.peg.256 [g81] or g.2675.peg.1069 [g82]

7. Hydrolysis of L-alanyl-L-threonine (ALATHR1c), EC 3.4.11.23
   L-alanyl-L-threonine + H2O <=> L-alanine + L-threonine  (cytosol)
   Genes: g.2675.peg.1735 [g78] or g.2675.peg.1429 [g79] or g.2675.peg.1323 [g80] or g.2675.peg.256 [g81] or g.2675.peg.1069 [g82]

8. Hydrolysis of L-methionyl-L-alanine (METALA1c), EC 3.4.11.23
   H2O + L-methionyl-L-alanine <=> L-alanine + L-methionine  (cytosol)
   Genes: g.2675.peg.1735 [g78] or g.2675.peg.1429 [g79] or g.2675.peg.1323 [g80] or g.2675.peg.256 [g81] or g.2675.peg.1069 [g82]

9. Hydrolysis of Glycyl-L-methionine (GLYMET1c), EC 3.4.11.23
   Glycyl-L-methionine + H2O <=> Glycine + L-methionine  (cytosol)
   Genes: g.2675.peg.1735 [g78] or g.2675.peg.1429 [g79] or g.2675.peg.1323 [g80] or g.2675.peg.256 [g81] or g.2675.peg.1069 [g82]

10. Hydrolysis of Glycyl-L-asparagine (GLYASN1c), EC 3.4.11.23
   Glycyl-L-asparagine + H2O <=> L-asparagine + Glycine  (cytosol)
   Genes: g.2675.peg.1735 [g78] or g.2675.peg.1429 [g79] or g.2675.peg.1323 [g80] or g.2675.peg.256 [g81] or g.2675.peg.1069 [g82]

11. Hydrolysis of Glycyl-L-aspartate (GLYASP1c), EC 3.4.11.23
   Glycyl-L-aspartate + H2O <=> L-aspartate(1-) + Glycine  (cytosol)
   Genes: g.2675.peg.1735 [g78] or g.2675.peg.1429 [g79] or g.2675.peg.1323 [g80] or g.2675.peg.256 [g81] or g.2675.peg.1069 [g82]

12. Hydrolysis of Glycyl-L-glutamine (GLYGLN1c), EC 3.4.11.23
   Glycyl-L-glutamine + H2O <=> L-glutamine + Glycine  (cytosol)
   Genes: g.2675.peg.1735 [g78] or g.2675.peg.1429 [g79] or g.2675.peg.1323 [g80] or g.2675.peg.256 [g81] or g.2675.peg.1069 [g82]

13. Hydrolysis of Glycyl-L-glutamate (GLYGLU1c), EC 3.4.11.23
   Glycyl-L-glutamate + H2O <=> L-glutamate(1-) + Glycine  (cytosol)
   Genes: g.2675.peg.1735 [g78] or g.2675.peg.1429 [g79] or g.2675.peg.1323 [g80] or g.2675.peg.256 [g81] or g.2675.peg.1069 [g82]

14. Hydrolysis of Glycyl-L-tyrosine (GLYTYR1c), EC 3.4.11.23
   Glycyl-L-tyrosine + H2O <=> Glycine + L-tyrosine  (cytosol)
   Genes: g.2675.peg.1735 [g78] or g.2675.peg.1429 [g79] or g.2675.peg.1323 [g80] or g.2675.peg.256 [g81] or g.2675.peg.1069 [g82]

15. Gly-Cys aminopeptidase (AMPTASEGC)
   Gly-Cys + H2O => L-cysteine + Glycine  (cytosol)
   Genes: g.2675.peg.1735 [g78] or g.2675.peg.1429 [g79] or g.2675.peg.1323 [g80] or g.2675.peg.256 [g81] or g.2675.peg.1069 [g82]

Genes: g.2675.peg.1735, g.2675.peg.1429, g.2675.peg.1323, g.2675.peg.256, g.2675.peg.1069